Pathway: alpha-Linolenic acid metabolism - Providencia stuartii BE2467
KEGG pathway psta00592
Organism: Providencia stuartii BE2467 (Prokaryotes > Bacteria > Enterobacteria > Providencia)
Genes are placed on KEGG's reference pathway by orthology. The organism may not use every step.
Only part of this genome's gene assignments is listed here.
Class: Metabolism > Lipid metabolism

[Reactions]
3-Oxo-OPC8-CoA => OPC6-CoA. OPC6-CoA + Acetyl-CoA <=> CoA + 3-Oxo-OPC8-CoA (R07891, EC 2.3.1.16). Catalysed by acetyl-CoA acyltransferase: BGK56_06000, fadA (BGK56_10800).
3-Oxo-OPC6-CoA => OPC4-CoA. OPC4-CoA + Acetyl-CoA <=> CoA + 3-Oxo-OPC6-CoA (R07895, EC 2.3.1.16). Catalysed by acetyl-CoA acyltransferase: BGK56_06000, fadA.
3-Oxo-OPC4-CoA => (+)-7-Isojasmonic acid CoA. (+)-7-Isojasmonic acid CoA + Acetyl-CoA <=> CoA + 3-Oxo-OPC4-CoA (R07899, EC 2.3.1.16). Catalysed by acetyl-CoA acyltransferase: BGK56_06000, fadA.
Phosphatidylcholine => (9Z,12Z,15Z)-Octadecatrienoic acid. Phosphatidylcholine + H2O <=> 1-Acyl-sn-glycero-3-phosphocholine + (9Z,12Z,15Z)-Octadecatrienoic acid (R07859, EC 3.1.1.4). Catalysed by phospholipase A1/A2: BGK56_14760.
Phosphatidylcholine => (9Z,12Z,15Z)-Octadecatrienoic acid. Phosphatidylcholine + H2O <=> 2-Acyl-sn-glycero-3-phosphocholine + (9Z,12Z,15Z)-Octadecatrienoic acid (R07860, EC 3.1.1.32). Catalysed by phospholipase A1/A2: BGK56_14760.
